Pentose and Glucuronate Interconversions in an organism or community that the file does not name
Subsystem of 153 (SBRG/bigg_models), a genome-scale metabolic model of an organism or community that the file does not name. It holds 5 reactions and 4 genes.

reaction | equation | compartment | EC | gene rule | PMID
Rbtt2: Ribitol transport in via proton symporter | H+ [extracellular] + Ribitol [extracellular] => H+ [cytosol] + Ribitol [cytosol] | several | - | ETEC_2235 | -
RBTDG: Ribitol dehydrogenase | Nicotinamide adenine dinucleotide + Ribitol <=> D-Ribulose + H+ + Nicotinamide adenine dinucleotide - reduced | cytosol | 1.1.1.56 | ETEC_2233 | -
RBK_D | D-Ribulose + ATP => H+ + D-Ribulose 5-phosphate + ADP | cytosol | - | ETEC_2234 | -
ABTpp2: D-arabinitol transport in via proton symporter | D-Arabitol [extracellular] + H+ [extracellular] => D-Arabitol [cytosol] + H+ [cytosol] | several | - | ETEC_2235 | -
ABTDG: D-arabitol dehydrogenase | D-Arabitol + Nicotinamide adenine dinucleotide <=> H+ + D-Xylulose + Nicotinamide adenine dinucleotide - reduced | cytosol | 1.1.1.11 | ETEC_2230 | -

Genes: ETEC_2230, ETEC_2233, ETEC_2235, ETEC_2234